Cardiolipin Biosynthesis CL(14:0/15:0/22:0/24:0) (PW201166)

Organism: Homo sapiens
Category: Metabolic

Summary
Cardiolipin (CL) is an important component of the inner mitochondrial membrane where it constitutes about 20% of the total lipid composition. It is essential for the optimal function of numerous enzymes that are involved in mitochondrial energy metabolism (Wikipedia). Cardiolipin biosynthesis occurs mainly in the mitochondria, but there also exists an alternative synthesis route for CDP-diacylglycerol that takes place in the endoplasmic reticulum. This second route may supplement this pathway. All membrane-localized enzymes are coloured dark green in the image. First, dihydroxyacetone phosphate (or glycerone phosphate) from glycolysis is used by the cytosolic enzyme glycerol-3-phosphate dehydrogenase [NAD(+)] to synthesize sn-glycerol 3-phosphate. Second, the mitochondrial outer membrane enzyme glycerol-3-phosphate acyltransferase esterifies an acyl-group to the sn-1 position of sn-glycerol 3-phosphate to form 1-acyl-sn-glycerol 3-phosphate (lysophosphatidic acid or LPA). Third, the enzyme 1-acyl-sn-glycerol-3-phosphate acyltransferase converts LPA into phosphatidic acid (PA or 1,2-diacyl-sn-glycerol 3-phosphate) by esterifying an acyl-group to the sn-2 position of the glycerol backbone. PA is then transferred to the inner mitochondrial membrane to continue cardiolipin synthesis. Fourth, magnesium-dependent phosphatidate cytidylyltransferase catalyzes the conversion of PA into CDP-diacylglycerol. Fifth, CDP-diacylglycerol--glycerol-3-phosphate 3-phosphatidyltransferase synthesizes phosphatidylglycerophosphate (PGP). Sixth, phosphatidylglycerophosphatase and protein-tyrosine phosphatase dephosphorylates PGP to form phosphatidylglycerol (PG). Last, cardiolipin synthase catalyzes the synthesis of cardiolipin by transferring a phosphatidyl group from a second CDP-diacylglycerol to PG. It requires a divalent metal cation cofactor.

Proteins
Glycerol-3-phosphate dehydrogenase [NAD(+)], cytoplasmic (GPD1, P21695); 1-Acyl-sn-glycerol-3-phosphate acyltransferase epsilon (AGPAT5, Q9NUQ2); Phosphatidate cytidylyltransferase 2 (CDS2, O95674); CDP-diacylglycerol--glycerol-3-phosphate 3-phosphatidyltransferase, mitochondrial (PGS1, Q32NB8); Phosphatidylglycerophosphatase and protein-tyrosine phosphatase 1 (PTPMT1, Q8WUK0); Cardiolipin synthase (CRLS1, Q9UJA2); Glycerol-3-phosphate acyltransferase

Genes in the diagram
GPAM

Metabolites
CDP-DG(14:0/15:0); CDP-DG(22:0/24:0); Coenzyme A; Cytidine monophosphate; Cytidine triphosphate; Dihydroxyacetone phosphate; Glycerol 3-phosphate; Hydrogen Ion; LysoPA(14:0/0:0); NAD; NADH; PA(14:0/15:0); Pentadecanoyl-CoA; PG(16:0/16:0); PGP(14:0/15:0); Phosphate; Pyrophosphate; Tetradecanoyl-CoA ; Water

Reactions among these elements
1. Dihydroxyacetone phosphate + NADH => Glycerol 3-phosphate + NAD; enzyme: Glycerol-3-phosphate dehydrogenase [NAD(+)], cytoplasmic (GPD1)
2. CDP-DG(14:0/15:0) + Glycerol 3-phosphate => PGP(14:0/15:0) + Cytidine monophosphate; enzyme: CDP-diacylglycerol--glycerol-3-phosphate 3-phosphatidyltransferase, mitochondrial
3. Tetradecanoyl-CoA  + Glycerol 3-phosphate => Coenzyme A + LysoPA(14:0/0:0); enzyme: Glycerol-3-phosphate acyltransferase (GPAM), glycerol-3-phosphate acyltransferase
4. LysoPA(14:0/0:0) + Pentadecanoyl-CoA => Coenzyme A + PA(14:0/15:0); enzyme: 1-Acyl-sn-glycerol-3-phosphate acyltransferase epsilon

References
PMID 16678169, PMID 21173190, PMID 22409430, PMID 18238778, PMID 16460752